One subsystem of SRR9222096.asm1 (Gibbons-Lab/2021_microbiome_course_data), a genome-scale metabolic model of an organism or community that the file does not name: 4 reactions and 2 genes.
The model file names no subsystems; reactions are grouped by the subsystem or pathway that their identifiers have in BiGG, VMH, KEGG or MetaCyc, so a group may be only a fragment of its pathway.

1. Cadmium  Cd2  transport out via proton antiport  cytosolexternal
   Cadmium [cytosol] + H+ [periplasm] => Cadmium [extracellular space] + H+ [cytosol]
   Genes: k141_177_137 and k141_65_62

2. Cadmium  Cd2  transport out via proton antiport  periplasmexternal
   Cadmium [periplasm] + H+ [periplasm] => Cadmium [extracellular space] + H+ [cytosol]
   Genes: k141_177_137 and k141_65_62

3. Zinc  Zn2  transport out via proton antiport  cytosolexternal
   H+ [periplasm] + Zinc [cytosol] => H+ [cytosol] + Zinc [extracellular space]
   Genes: k141_177_137 and k141_65_62

4. Zinc  Zn2  transport out via proton antiport  periplasmexternal
   H+ [periplasm] + Zinc [periplasm] => H+ [cytosol] + Zinc [extracellular space]
   Genes: k141_177_137 and k141_65_62

Genes: k141_177_137, k141_65_62

Subsystem: Heavy Metal Tolerance